One subsystem of SRR9220674.asm1 (Gibbons-Lab/2021_microbiome_course_data), a genome-scale metabolic model of an organism or community that the file does not name: 4 reactions and 3 genes.
The model file names no subsystems; reactions are grouped by the subsystem or pathway that their identifiers have in BiGG, VMH, KEGG or MetaCyc, so a group may be only a fragment of its pathway.

reaction | equation | compartment | EC | gene rule | PMID
ABG4t2 | 4-aminobenzoate-glutamate [extracellular space] + H+ [extracellular space] => 4-aminobenzoate-glutamate [cytosol] + H+ [cytosol] | several | - | k141_31_4 | -
GALt2_3 | Beta D-Galactose [extracellular space] + H+ [extracellular space] => Beta D-Galactose [cytosol] + H+ [cytosol] | several | - | - | -
NAt6 | H+ [extracellular space] + Sodium [extracellular space] => H+ [cytosol] + Sodium [cytosol] | several | - | k141_39_19 | -
XANt3 | Uracil [extracellular space] + Xanthine [extracellular space] => Uracil [cytosol] + Xanthine [cytosol] | several | - | k141_78_27 | -

Subsystem: Secondary transporters